Cardiolipin Biosynthesis CL(8:0/i-13:0/15:0/17:0) (SMP0432426)

Organism: Mus musculus
Category: Metabolite Pathway / Metabolic

Summary
Cardiolipin (CL) is an important component of the inner mitochondrial membrane where it constitutes about 20% of the total lipid composition. It is essential for the optimal function of numerous enzymes that are involved in mitochondrial energy metabolism (Wikipedia). Cardiolipin biosynthesis occurs mainly in the mitochondria, but there also exists an alternative synthesis route for CDP-diacylglycerol that takes place in the endoplasmic reticulum. This second route may supplement this pathway. All membrane-localized enzymes are coloured dark green in the image. First, dihydroxyacetone phosphate (or glycerone phosphate) from glycolysis is used by the cytosolic enzyme glycerol-3-phosphate dehydrogenase [NAD(+)] to synthesize sn-glycerol 3-phosphate. Second, the mitochondrial outer membrane enzyme glycerol-3-phosphate acyltransferase esterifies an acyl-group to the sn-1 position of sn-glycerol 3-phosphate to form 1-acyl-sn-glycerol 3-phosphate (lysophosphatidic acid or LPA). Third, the enzyme 1-acyl-sn-glycerol-3-phosphate acyltransferase converts LPA into phosphatidic acid (PA or 1,2-diacyl-sn-glycerol 3-phosphate) by esterifying an acyl-group to the sn-2 position of the glycerol backbone. PA is then transferred to the inner mitochondrial membrane to continue cardiolipin synthesis. Fourth, magnesium-dependent phosphatidate cytidylyltransferase catalyzes the conversion of PA into CDP-diacylglycerol. Fifth, CDP-diacylglycerol--glycerol-3-phosphate 3-phosphatidyltransferase synthesizes phosphatidylglycerophosphate (PGP). Sixth, phosphatidylglycerophosphatase and protein-tyrosine phosphatase dephosphorylates PGP to form phosphatidylglycerol (PG). Last, cardiolipin synthase catalyzes the synthesis of cardiolipin by transferring a phosphatidyl group from a second CDP-diacylglycerol to PG. It requires a divalent metal cation cofactor.

Reactions among these elements
1. Dihydroxyacetone phosphate + NADH => Glycerol 3-phosphate + NAD; enzyme: Glycerol-3-phosphate dehydrogenase [NAD(+)], cytoplasmic (Gpd1)
2. Octanoyl-CoA + Glycerol 3-phosphate => Coenzyme A + LysoPA(8:0/0:0); enzyme: Glycerol-3-phosphate acyltransferase (Gpam)
3. LysoPA(8:0/0:0) + Isotridecanoyl-CoA => Coenzyme A + PA(8:0/i-13:0); enzyme: 1-Acyl-sn-glycerol-3-phosphate acyltransferase epsilon

Proteins
Glycerol-3-phosphate dehydrogenase [NAD(+)], cytoplasmic (Gpd1, P13707); Glycerol-3-phosphate dehydrogenase [NAD(+)], cytoplasmic (Gpd1, Q5DTS5); 1-Acyl-sn-glycerol-3-phosphate acyltransferase epsilon (Agpat5, Q9D1E8); 1-acyl-sn-glycerol-3-phosphate acyltransferase epsilon (Agpat5, Q8CGN6); Phosphatidate cytidylyltransferase 2 (Cds2, Q99L43); Phosphatidate cytidylyltransferase 2 (Cds2, Q6NSU1); CDP-diacylglycerol--glycerol-3-phosphate 3-phosphatidyltransferase, mitochondrial (Pgs1, Q8BHF7); CDP-diacylglycerol--glycerol-3-phosphate 3-phosphatidyltransferase, mitochondrial (Pgs1, Q8R4R7); Phosphatidylglycerophosphatase and protein-tyrosine phosphatase 1 (Ptpmt1, Q66GT5); Phosphatidylglycerophosphatase and protein-tyrosine phosphatase 1 (Ptpmt1, Q9D622); Glycerol-3-phosphate acyltransferase; Cardiolipin synthase

Genes in the diagram
Gpam, Crls1

Metabolites
Coenzyme A; Cytidine monophosphate; Cytidine triphosphate; Dihydroxyacetone phosphate; Glycerol 3-phosphate; Hydrogen Ion; Isotridecanoyl-CoA; LysoPA(8:0/0:0); NAD; NADH; Octanoyl-CoA; PA(8:0/i-13:0); PG(16:0/16:0); Phosphate; Pyrophosphate; Water

References
PMID 3027100, PMID 3755721, PMID 3015943, PMID 1721057, PMID 16682971, PMID 16141072